IFFL_catalytic_stage2 (tkn-tub/bioelectrodynamics): Inositol phosphate metabolism
Organism: an organism or community that the file does not name
38 reactions.
The model file names no subsystems; reactions are grouped by the subsystem or pathway that their identifiers have in BiGG, VMH, KEGG or MetaCyc, so a group may be only a fragment of its pathway.

reaction | equation | compartment | EC | gene rule | PMID
Myo-Inositol-1-Phosphate Synthase | D-Glucose 6-Phosphate → 1D-Myo-Inositol 1-Phosphate | cytosol | 5.5.1.4 | - | -
HMR 6545 | H2O + 1-Phosphatidyl-1D-Myo-Inositol 3,5-Bisphosphate → 1-Phosphatidyl-1D-Myo-Inositol 3-Phosphate + Orthophosphate | cytosol | 3.1.3.- | - | -
Phosphatidylinositol-3-Phosphate 3-Phosphatase, Nuclear | H2O + 1-Phosphatidyl-1D-Myo-Inositol 3-Phosphate → 1-Phosphatidyl-1D-Myo-Inositol + Orthophosphate | cytosol | 2.6.1.58 | - | -
1-Phosphatidylinositol-4-Phosphate 5-Kinase | ATP + 1-Phosphatidyl-1D-Myo-Inositol → ADP + H+ + 1-Phosphatidyl-1D-Myo-Inositol 5-Phosphate | cytosol | 2.7.1.68 | - | -
Phosphatidylinositol-3, 4, 5-Trisphosphate 3-Phosphatase | H2O + 1-Phosphatidyl-1D-Myo-Inositol 5-Phosphate → 1-Phosphatidyl-1D-Myo-Inositol + Orthophosphate | cytosol | 3.1.3.67 | - | -
Phosphatidylinositol 3-Kinase | ATP + 1-Phosphatidyl-1D-Myo-Inositol → ADP + H+ + 1-Phosphatidyl-1D-Myo-Inositol 3-Phosphate | cytosol | 2.7.1.137 | - | -
Phosphatidylinositol 3-Phosphate 4-Kinase | ATP + 1-Phosphatidyl-1D-Myo-Inositol 3-Phosphate → ADP + H+ + 1-Phosphatidyl-1D-Myo-Inositol 3,4-Bisphosphate | cytosol | 2.7.1.68 | - | -
1-Phosphatidyl-1D-Myo-Inositol-3, 4-Bisphosphate 4-Phosphohydrolase | H2O + 1-Phosphatidyl-1D-Myo-Inositol 3,4-Bisphosphate → 1-Phosphatidyl-1D-Myo-Inositol 3-Phosphate + Orthophosphate | cytosol | 3.1.3.66 | - | -
Phosphatidylinositol 3-Phosphate 5-Kinase | ATP + 1-Phosphatidyl-1D-Myo-Inositol 3-Phosphate → ADP + H+ + 1-Phosphatidyl-1D-Myo-Inositol 3,5-Bisphosphate | cytosol | 2.7.1.68 | - | -
1-Phosphatidylinositol-4-Phosphate 5-Kinase | ATP + 1-Phosphatidyl-1D-Myo-Inositol 3,5-Bisphosphate → ADP + H+ + 1-Phosphatidyl-1D-Myo-Inositol 3,4,5-Trisphosphate | cytosol | 2.7.1.68 | - | -
Phosphatidylinositol-3, 4, 5-Trisphosphate 3-Phosphatase | H2O + 1-Phosphatidyl-1D-Myo-Inositol 3,4,5-Trisphosphate → 1-Phosphatidyl-1D-Myo-Inositol 3,5-Bisphosphate + Orthophosphate | cytosol | 3.1.3.67 | - | -
Phosphatidylinositol-3, 4, 5-Trisphosphate 3-Phosphatase | H2O + 1-Phosphatidyl-1D-Myo-Inositol 3,4,5-Trisphosphate → Phosphatidylinositol 4,5-Bisphosphate + Orthophosphate | cytosol | 3.1.3.67 | - | -
Phosphatidylinositol 4, 5-Bisphosphate 3-Kinase | ATP + Phosphatidylinositol 4,5-Bisphosphate → ADP + H+ + 1-Phosphatidyl-1D-Myo-Inositol 3,4,5-Trisphosphate | cytosol | 2.7.1.153 | - | -
Phosphatidylinositol-3, 4, 5-Trisphosphate 5-Phosphatase | H2O + 1-Phosphatidyl-1D-Myo-Inositol 3,4,5-Trisphosphate → 1-Phosphatidyl-1D-Myo-Inositol 3,4-Bisphosphate + Orthophosphate | cytosol | 1.5.1.12 | - | -
Phosphatidylinositol-3, 4, 5-Trisphosphate 3-Phosphatase | H2O + 1-Phosphatidyl-1D-Myo-Inositol 3,4-Bisphosphate → 1-Phosphatidyl-1D-Myo-Inositol 4-Phosphate + Orthophosphate | cytosol | 3.1.3.67 | - | -
Phosphatidylinositol 4-Phosphate 3-Kinase | ATP + 1-Phosphatidyl-1D-Myo-Inositol 4-Phosphate → ADP + H+ + 1-Phosphatidyl-1D-Myo-Inositol 3,4-Bisphosphate | cytosol | 2.7.1.68 | - | -
Phosphatidylinositol 3, 4-Bisphosphate 5-Kinase | ATP + 1-Phosphatidyl-1D-Myo-Inositol 3,4-Bisphosphate → ADP + H+ + 1-Phosphatidyl-1D-Myo-Inositol 3,4,5-Trisphosphate | cytosol | - | - | -
Phosphatidylinositol 4-Phosphate Phospholipase C | H2O + 1-Phosphatidyl-1D-Myo-Inositol 4-Phosphate → Diglyceride + H+ + (1R,2R,3R,4R,5R,6S)-2,3,5,6-Tetrahydroxy-4-(Phosphonatooxy)Cyclohexyl Phosphate | cytosol | 2.7.1.68 | - | -
Inositol-1, 4-Bisphosphate 4-Phosphatase | H2O + (1R,2R,3R,4R,5R,6S)-2,3,5,6-Tetrahydroxy-4-(Phosphonatooxy)Cyclohexyl Phosphate → 1D-Myo-Inositol 1-Phosphate + Orthophosphate | cytosol | - | - | -
Inositol-1, 4-Bisphosphate 1-Phosphatase | H2O + (1R,2R,3R,4R,5R,6S)-2,3,5,6-Tetrahydroxy-4-(Phosphonatooxy)Cyclohexyl Phosphate → 1D-Myo-Inositol 4-Phosphate + Orthophosphate | cytosol | 3.1.3.61 | - | -
Myo-Inositol 4-Phosphatase | H2O + 1D-Myo-Inositol 4-Phosphate → Myo-Inositol + Orthophosphate | cytosol | 3.1.3.25 | - | -
Phosphatidylinositol-4-Phosphate 4-Phosphatase | H2O + 1-Phosphatidyl-1D-Myo-Inositol 4-Phosphate → 1-Phosphatidyl-1D-Myo-Inositol + Orthophosphate | cytosol | 2.7.1.68 | - | -
Phosphatidylinositol Phospholipase C | H2O + 1-Phosphatidyl-1D-Myo-Inositol → Diglyceride + H+ + 1D-Myo-Inositol 1-Phosphate | cytosol | 3.1.4.3 | - | -
Phosphatidylinositol-4, 5-Bisphosphate 4-Phosphatase | H2O + Phosphatidylinositol 4,5-Bisphosphate → 1-Phosphatidyl-1D-Myo-Inositol 5-Phosphate + Orthophosphate | cytosol | - | - | -
Phosphatidylinositol-5-Phosphate 3-Kinase | ATP + 1-Phosphatidyl-1D-Myo-Inositol 5-Phosphate → ADP + H+ + 1-Phosphatidyl-1D-Myo-Inositol 3,5-Bisphosphate | cytosol | 2.7.1.153 | - | -
Phosphatidylinositol-5-Phosphate 4-Kinase | ATP + 1-Phosphatidyl-1D-Myo-Inositol 5-Phosphate → ADP + H+ + Phosphatidylinositol 4,5-Bisphosphate | cytosol | 2.7.1.149 | - | -
Phosphatidylinositol-4, 5-Bisphosphate 5-Phosphatase | H2O + Phosphatidylinositol 4,5-Bisphosphate → 1-Phosphatidyl-1D-Myo-Inositol 4-Phosphate + Orthophosphate | cytosol | 3.1.3.36 | - | -
Phosphatidylinositol 4, 5-Bisphosphate Phospholipase C | H2O + Phosphatidylinositol 4,5-Bisphosphate → Diglyceride + H+ + 1D-Myo-Inositol 1,4,5-Trisphosphate | cytosol | 3.1.4.11 | - | -
Inositol-1, 4, 5-Trisphosphate 3-Kinase | ATP + 1D-Myo-Inositol 1,4,5-Trisphosphate → ADP + H+ + 1D-Myo-Inositol 1,3,4,5-Tetrakisphosphate | cytosol | 2.7.1.127 | - | -
Inositol-1, 3, 4, 5-Trisphosphate 5-Phosphatase | H2O + 1D-Myo-Inositol 1,3,4,5-Tetrakisphosphate → 1D-Myo-Inositol 1,3,4-Trisphosphate + Orthophosphate | cytosol | 3.1.3.56 | - | -
Inositol-1, 3, 4-Trisphosphate 4-Phosphatase | H2O + 1D-Myo-Inositol 1,3,4-Trisphosphate → 1D-Myo-Inositol 1,3-Bisphosphate + Orthophosphate | cytosol | 3.1.3.66 | - | -
Inositol-1, 3-Bisphosphate 3-Phosphatase | H2O + 1D-Myo-Inositol 1,3-Bisphosphate → 1D-Myo-Inositol 1-Phosphate + Orthophosphate | cytosol | 3.1.3.64 | - | -
Inositol-1, 3, 4-Trisphosphate 1-Phosphatase | H2O + 1D-Myo-Inositol 1,3,4-Trisphosphate → 1D-Myo-Inositol 3,4-Bisphosphate + Orthophosphate | cytosol | 3.1.3.61 | - | -
Inositol-3, 4-Bisphosphate 4-Phosphatase | H2O + 1D-Myo-Inositol 3,4-Bisphosphate → 1D-Myo-Inositol 3-Phosphate + Orthophosphate | cytosol | 3.1.3.66 | - | -
Myo-Inositol 3-Phosphatase | H2O + 1D-Myo-Inositol 3-Phosphate → Myo-Inositol + Orthophosphate | cytosol | 3.1.3.25 | - | -
Inositol-1, 4, 5-Trisphosphate 5-Phosphatase | H2O + 1D-Myo-Inositol 1,4,5-Trisphosphate → (1R,2R,3R,4R,5R,6S)-2,3,5,6-Tetrahydroxy-4-(Phosphonatooxy)Cyclohexyl Phosphate + Orthophosphate | cytosol | 3.1.3.56 | - | -
ATP:1D-Myo-Inositol-Hexakisphosphate 5-Phosphotransferase | ATP + Myo-Inositol Hexakisphosphate → ADP + 5-Diphosphoinositol Pentakisphosphate | cytosol | 2.7.4.21 | - | -
5-Diphosphoinositol-1, 2, 3, 4, 6-Pentakisphosphate Diphosphohydrolase | H2O + 5-Diphosphoinositol Pentakisphosphate → H+ + Myo-Inositol Hexakisphosphate + Orthophosphate | cytosol | 3.6.1.52 | - | -